AGORA2 Escherichia coli 2850750: Lysine metabolism
Organism: Escherichia coli 2850750
20 reactions and 22 genes.

1. Lysine biosynthesis AAA pathway 2/AcetylCoA to Lysine (ACCOALYS2)
   N2-Acetyl-L-aminoadipyl-delta-phosphate + Nicotinamide adenine dinucleotide phosphate - reduced -> N2-Acetyl-L-aminoadipate semialdehyde + Nicotinamide adenine dinucleotide phosphate + hydrogenphosphate  (cytosol)
   Genes: WP_001289162.1 or WP_001375360.1 or EC2850750_RS20570

2. N2-(D-1-carboxylethyl)-L-lysine:NADP+ oxidoreductase (L-lysine-forming) (CELYSOR)
   Water + Lysopine + Nicotinamide adenine dinucleotide phosphate <-> proton + L-lysine + Nicotinamide adenine dinucleotide phosphate - reduced + Pyruvate  (cytosol)
   Genes: EC2850750_RS03060 or WP_001295331.1

3. Lysine 2,3-aminomutase (EC 5.4.3.2) (LYSAM)
   L-lysine <-> (3S)-3,6-Diaminohexanoate  (cytosol)
   Genes: EC2850750_RS24550

4. lysine decarboxylase (LYSDC), EC 4.1.1.18
   proton + L-lysine -> 1,5-Diaminopentane + Carbon dioxide  (cytosol)
   Genes: (WP_001295380.1 or WP_000978647.1) or EC2850750_RS24340 or EC2850750_RS02000

5. Cadaverine aminotranferase (DAPAT)
   1,5-Diaminopentane + 2-Oxoglutarate -> L-glutamate + Water + proton + Piperideine  (cytosol)

6. 5-aminopentanoate:2-oxoglutarate aminotransferase (APTNAT), EC 2.6.1.48
   5-Aminopentanoate + 2-Oxoglutarate <-> L-glutamate + 5-Oxopentanoate  (cytosol)

7. succinyldiaminopimelate transaminase (SDPTA), EC 2.6.1.17
   2-Oxoglutarate + N-Succinyl-LL-2,6-diaminoheptanedioate <-> L-glutamate + N-Succinyl-2-L-amino-6-oxoheptanedioate  (cytosol)
   Genes: 1116019.3.3935_8.peg

8. glutarate-semialdehyde:NAD+ oxidoreductase (OXPTNDH), EC 1.2.1.20
   Water + Nicotinamide adenine dinucleotide + 5-Oxopentanoate <-> Glutarate + 2 proton + Nicotinamide adenine dinucleotide - reduced  (cytosol)

9. glutaryl-CoA synthetase (GLCOAS), EC 6.2.1.6
   ATP + Coenzyme A + Glutarate -> ADP + glutaryl-CoA(5-) + hydrogenphosphate  (cytosol)

10. Piperideine dehydrogenase (PPRDNDH), EC 1.5.1
   2 Water + Nicotinamide adenine dinucleotide + Piperideine -> 5-Aminopentanoate + proton + Nicotinamide adenine dinucleotide - reduced  (cytosol)

11. Lysine racemase (LYSR)
   L-lysine <-> D-lysine  (cytosol)
   Genes: EC2850750_RS14025 or EC2850750_RS22840

12. 4-hydroxy-tetrahydrodipicolinate synthase (4HTHDS)
   L-Aspartate 4-semialdehyde + Pyruvate <-> 4-hydroxy-tetrahydrodipicolinate + Water + proton  (cytosol)
   Genes: 1116019.3.2907.peg

13. 4-hydroxy-tetrahydrodipicolinate reductase (4HTHDR)
   4-hydroxy-tetrahydrodipicolinate + proton + Nicotinamide adenine dinucleotide - reduced <-> Water + Nicotinamide adenine dinucleotide + 2,3,4,5-Tetrahydrodipicolinate  (cytosol)
   Genes: 1116019.3.228.peg

14. tetrahydrodipicolinate succinylase (THDPS), EC 2.3.1.117
   Water + Succinyl-CoA + 2,3,4,5-Tetrahydrodipicolinate -> Coenzyme A + N-Succinyl-2-L-amino-6-oxoheptanedioate  (cytosol)
   Genes: 1116019.3.372.peg

15. N-acetyl-L,L-diaminopimelate deacetylase (DAPDA), EC 3.5.1.47
   Water + N6-Acetyl-LL-2,6-diaminoheptanedioate <-> LL-2,6-Diaminoheptanedioate + Acetate  (cytosol)
   Genes: 1116019.3.4427_17.peg

16. diaminopimelate epimerase (DAPE), EC 5.1.1.7
   LL-2,6-Diaminoheptanedioate <-> meso-2,6-Diaminoheptanedioate  (cytosol)
   Genes: EC2850750_RS22650 or WP_001160654.1

17. diaminopimelate decarboxylase (DAPDC), EC 4.1.1.20
   meso-2,6-Diaminoheptanedioate + proton -> Carbon dioxide + L-lysine  (cytosol)
   Genes: 1116019.3.2555_21.peg

18. HMR 6975 (HMR_6975), EC 2.1.1.43
   S-Adenosyl-L-methionine + Peptidyl-L-lysine -> Protein N6-Methyl-L-Lysine + S-Adenosyl-L-homocysteine  (cytosol)
   Genes: EC2850750_RS13495

19. S-Adenosyl-L-Methionine:Cytochrome-C-L-Lysine N6-Methyltransferase (HMR_6976), EC 2.1.1.43
   Protein N6-Methyl-L-Lysine + S-Adenosyl-L-methionine -> Protein N6,N6-dimethyl-L-lysine + S-Adenosyl-L-homocysteine  (cytosol)
   Genes: EC2850750_RS13495

20. succinyl-diaminopimelate desuccinylase (SDPDS), EC 3.5.1.18
   Water + N-Succinyl-LL-2,6-diaminoheptanedioate -> LL-2,6-Diaminoheptanedioate + Succinate  (cytosol)
   Genes: 1116019.3.2899.peg

Genes: 1116019.3.228.peg, 1116019.3.2907.peg, WP_001289162.1, WP_001375360.1, EC2850750_RS20570, EC2850750_RS03060, WP_001295331.1, 1116019.3.4427_17.peg, 1116019.3.2555_21.peg, EC2850750_RS22650, WP_001160654.1, EC2850750_RS13495, EC2850750_RS24550, WP_001295380.1, WP_000978647.1, EC2850750_RS24340, EC2850750_RS02000, EC2850750_RS14025, EC2850750_RS22840, 1116019.3.2899.peg, 1116019.3.3935_8.peg, 1116019.3.372.peg